480.345 (emmamglass/PATHGENN): Fatty acid biosynthesis
Organism: Moraxella catarrhalis
39 reactions and 16 genes.
The model file names no subsystems; reactions are grouped by the subsystem or pathway that their identifiers have in BiGG, VMH, KEGG or MetaCyc, so a group may be only a fragment of its pathway.
Identifiers like mct:MCR_0841 are KEGG genes, often of other species, which seem to stand in for this genome's matching genes.

- H2CO3 + ATP + Acetyl-CoA => Malonyl-CoA + ADP + Phosphate + H+ in the cytosol. ACCOACr (EC 6.4.1.2), encoded by mct:MCR_0841 or mct:MCR_0840 or mct:MCR_1612 or mct:MCR_1424.
- H+ + Malonyl-CoA + ACP <=> CoA + Malonyl-acyl-carrierprotein- in the cytosol. FabD (EC 2.3.1.39, 2.3.1.85, 2.3.1.86), encoded by mct:MCR_1554.
- Malonyl-acyl-carrierprotein- + Butyryl-ACP <=> CO2 + 3-Oxohexanoyl-[acp] + ACP in the cytosol. 3-oxo-hexanoyl-[acyl-carrier protein] synthase (EC 2.3.1.179, 2.3.1.180, 2.3.1.41), encoded by mcs:DR90_1683 or mct:MCR_1846.
- D-3-Hydroxyhexanoyl-[acp] + NADP <=> 3-Oxohexanoyl-[acp] + NADPH in the cytosol. 3-Hydroxyhexanoyl-[Acyl-Carrier Protein] Reductase (EC 1.1.1.100, 2.3.1.85, 2.3.1.86), encoded by mct:MCR_1553 or mcat:MC25239_00476 or dmi:Desmer_1773 or kol:Kole_0050.
- Myristoyl-ACP + Malonyl-acyl-carrierprotein- <=> CO2 + 3-oxohexadecanoyl-acp + ACP in the cytosol. 3-oxoacyl-[acyl-carrier-protein] synthase (EC 2.3.1.179, 2.3.1.180, 2.3.1.41), encoded by mcs:DR90_1683 or mct:MCR_1846.
- R-3-hydroxypalmitoyl-acyl-carrierprotein- + NADP + 2 H+ <=> 3-oxohexadecanoyl-acp + NADPH in the cytosol. (3R)-3-Hydroxypalmitoyl-[acyl-carrier-protein]:NADP+ oxidoreductase (EC 1.1.1.100, 2.3.1.85, 2.3.1.86), encoded by mct:MCR_1553 or mcat:MC25239_00476 or dmi:Desmer_1773 or kol:Kole_0050.
- Octanoyl-ACP + Malonyl-acyl-carrierprotein- <=> CO2 + 3-oxodecanoyl-acp + ACP in the cytosol. 3-oxo-decanoyl-[acyl-carrier protein] synthase (EC 2.3.1.179, 2.3.1.180, 2.3.1.41), encoded by mcs:DR90_1683 or mct:MCR_1846.
- (R)-3-Hydroxydecanoyl-[acyl-carrier protein] + NADP <=> 3-oxodecanoyl-acp + NADPH + H+ in the cytosol. (3R)-3-Hydroxydecanoyl-[acyl-carrier-protein]:NADP+ oxidoreductase (EC 1.1.1.100, 2.3.1.85, 2.3.1.86), encoded by mct:MCR_1553 or mcat:MC25239_00476 or dmi:Desmer_1773 or kol:Kole_0050.
- Dodecanoyl-ACP + Malonyl-acyl-carrierprotein- <=> CO2 + 3-oxotetradecanoyl-acp + ACP in the cytosol. Beta-Ketoacyl-Acp Synthetase (EC 2.3.1.179, 2.3.1.180, 2.3.1.41), encoded by mcs:DR90_1683 or mct:MCR_1846.
- HMA + NADP <=> 3-oxotetradecanoyl-acp + NADPH in the cytosol. 3-Oxo-Meristoyl-[Acyl-Carrier Protein] Reductase (EC 1.1.1.100, 2.3.1.85, 2.3.1.86), encoded by mct:MCR_1553 or mcat:MC25239_00476 or dmi:Desmer_1773 or kol:Kole_0050.
- H+ + Hexanoyl-ACP + Malonyl-acyl-carrierprotein- <=> CO2 + 3-oxooctanoyl-acp + ACP in the cytosol. 3-oxo-octanoyl-[acyl-carrier protein] synthase (EC 2.3.1.179, 2.3.1.180, 2.3.1.41), encoded by mcs:DR90_1683 or mct:MCR_1846.
- (R)-3-Hydroxyoctanoyl-[acyl-carrier protein] + NADP <=> 3-oxooctanoyl-acp + NADPH + H+ in the cytosol. (3R)-3-Hydroxyoctanoyl-[acyl-carrier-protein]:NADP+ oxidoreductase (EC 1.1.1.100, 2.3.1.85, 2.3.1.86), encoded by mct:MCR_1553 or mcat:MC25239_00476 or dmi:Desmer_1773 or kol:Kole_0050.
- Acetyl-ACP + Malonyl-acyl-carrierprotein- <=> CO2 + Acetoacetyl-ACP + ACP in the cytosol. Acetoacetyl-[Acyl-Carrier Protein] Synthase (EC 2.3.1.179, 2.3.1.180, 2.3.1.41), encoded by mcs:DR90_1683 or mct:MCR_1846.
- (R)-3-Hydroxybutanoyl-[acyl-carrier protein] + NADP <=> Acetoacetyl-ACP + NADPH in the cytosol. (3R)-3-Hydroxybutanoyl-[acyl-carrier protein]:NADP+ oxidoreductase (EC 1.1.1.100, 2.3.1.85, 2.3.1.86), encoded by mct:MCR_1553 or mcat:MC25239_00476 or dmi:Desmer_1773 or kol:Kole_0050.
- Decanoyl-ACP + Malonyl-acyl-carrierprotein- <=> CO2 + 3-oxododecanoyl-acp + ACP in the cytosol. 3-oxo-dodecanoyl-[acyl-carrier protein] synthase (EC 2.3.1.179, 2.3.1.180, 2.3.1.41), encoded by mcs:DR90_1683 or mct:MCR_1846.
- D-3-Hydroxydodecanoyl-[acp] + NADP <=> 3-oxododecanoyl-acp + NADPH in the cytosol. 3-Oxo-Dodecanoyl-[Acyl-Carrier Protein] Reductase (EC 1.1.1.100, 2.3.1.85, 2.3.1.86), encoded by mct:MCR_1553 or mcat:MC25239_00476 or dmi:Desmer_1773 or kol:Kole_0050.
- H+ + hexadecanoyl-acp + Malonyl-acyl-carrierprotein- <=> 3-Oxostearoyl-[acp] + CO2 + ACP in the cytosol. 3-Oxoacyl-[Acyl-Carrier-Protein] Synthase Homolog (EC 2.3.1.-, 2.3.1.179, 2.3.1.41), encoded by mcs:DR90_1683 or mct:MCR_1846.
- Palmitate + ATP + CoA => PPi + AMP + H+ + Palmitoyl-CoA in the cytosol. Acyl-Coenzyme A Ligase (EC 6.2.1.3), encoded by mct:MCR_1389 or bgm:CAL15_20670 or mcat:MC25239_01346.
- NAD + Myristoyl-ACP <=> (2E)-Tetradecenoyl-[acp] + NADH + 2 H+ in the cytosol. C-acyltransferase(decarboxylating, oxoacyl- and enoyl-reducing) (EC 1.3.1.9, 2.3.1.86), encoded by mct:MCR_1078.
- NADP + Myristoyl-ACP <=> NADPH + 2 H+ + (2E)-Tetradecenoyl-[acp] in the cytosol. C-acyltransferase(decarboxylating, oxoacyl- and enoyl-reducing and (EC 1.3.1.10, 2.3.1.85), encoded by mct:MCR_1078.
- HMA <=> H2O + (2E)-Tetradecenoyl-[acp] in the cytosol. Fatty-Acid Synthase (EC 2.3.1.85, 2.3.1.86, 4.2.1.59), encoded by mct:MCR_0548.
- (R)-3-Hydroxyoctanoyl-[acyl-carrier protein] <=> H2O + (2E)-Octenoyl-[acp] in the cytosol. Fatty-Acid Synthase (EC 2.3.1.85, 2.3.1.86, 4.2.1.58), encoded by mct:MCR_0548.
- (2E)-Octenoyl-[acp] + NADPH + H+ <=> NADP + Octanoyl-ACP in the cytosol. Enoyl-[Acyl-Carrier-Protein] Reductase (Nadph) (N-C8:0) (EC 1.3.1.10, 1.3.1.39, 2.3.1.85), encoded by mct:MCR_1078.
- NAD + Octanoyl-ACP <=> NADH + H+ + (2E)-Octenoyl-[acp] in the cytosol. Trans Oct-2-Enoyl-[Acp] Reductase (EC 1.3.1.9, 2.3.1.86), encoded by mct:MCR_1078.
- D-3-Hydroxyhexanoyl-[acp] <=> H2O + (2E)-Hexenoyl-[acp] in the cytosol. Fatty-Acid Synthase (EC 2.3.1.85, 2.3.1.86, 4.2.1.58), encoded by mct:MCR_0548.
- (2E)-Hexenoyl-[acp] + NADPH + H+ <=> Hexanoyl-ACP + NADP in the cytosol. Enoyl-[Acyl-Carrier-Protein] Reductase (Nadph) (N-C6:0) (EC 1.3.1.10, 1.3.1.39, 2.3.1.85), encoded by mct:MCR_1078.
- NAD + Hexanoyl-ACP <=> NADH + H+ + (2E)-Hexenoyl-[acp] in the cytosol. Trans Hex-2-Enoyl-[Acp]-Reductase (EC 1.3.1.9, 2.3.1.86), encoded by mct:MCR_1078.
- (R)-3-Hydroxydecanoyl-[acyl-carrier protein] <=> H2O + H+ + (2E)-Decenoyl-[acp] in the cytosol. Fatty-Acid Synthase (EC 2.3.1.85, 2.3.1.86, 4.2.1.58), encoded by mct:MCR_0548.
- Decanoyl-ACP + NAD <=> (2E)-Decenoyl-[acp] + NADH + 2 H+ in the cytosol. 2enoyl-acp reductase (c10:0) (EC 1.3.1.9, 2.3.1.86), encoded by mct:MCR_1078.
- NADPH + 2 H+ + (2E)-Decenoyl-[acp] <=> NADP + Decanoyl-ACP in the cytosol. Enoyl-[Acyl-Carrier-Protein] Reductase (Nadph) (N-C10:0) (EC 1.3.1.10, 2.3.1.85), encoded by mct:MCR_1078.
- (R)-3-Hydroxybutanoyl-[acyl-carrier protein] <=> H2O + But-2-enoyl-[acyl-carrier protein] in the cytosol. Crotonoyl-[Acyl-Carrier-Protein] Hydratase (EC 4.2.1.58), encoded by mct:MCR_0548.
- Butyryl-ACP + NAD <=> But-2-enoyl-[acyl-carrier protein] + NADH + 2 H+ in the cytosol. 2enoyl-acp reductase (c4:0) (EC 1.3.1.9, 2.3.1.86), encoded by mct:MCR_1078.
- NADPH + 2 H+ + But-2-enoyl-[acyl-carrier protein] <=> NADP + Butyryl-ACP in the cytosol. Enoyl-[Acyl-Carrier-Protein] Reductase (Nadph) (N-C4:0) (EC 1.3.1.10), encoded by mct:MCR_1078.
- D-3-Hydroxydodecanoyl-[acp] <=> H2O + (2E)-Dodecenoyl-[acp] in the cytosol. Fatty-Acid Synthase (EC 2.3.1.85, 2.3.1.86, 4.2.1.58), encoded by mct:MCR_0548.
- NAD + Dodecanoyl-ACP <=> (2E)-Dodecenoyl-[acp] + NADH + 2 H+ in the cytosol. Trans Dodec-2-Enoyl-[Acp] Reductase (EC 1.3.1.9, 2.3.1.86), encoded by mct:MCR_1078.
- NADPH + 2 H+ + (2E)-Dodecenoyl-[acp] <=> NADP + Dodecanoyl-ACP in the cytosol. Enoyl-[Acyl-Carrier-Protein] Reductase (Nadph) (N-C12:0) (EC 1.3.1.10, 1.3.1.39, 2.3.1.85), encoded by mct:MCR_1078.
- 2 H+ + R-3-hydroxypalmitoyl-acyl-carrierprotein- <=> H2O + (2E)-Hexadecenoyl-[acp] in the cytosol. Fatty-Acid Synthase (EC 2.3.1.85, 2.3.1.86, 4.2.1.61), encoded by mct:MCR_0548.
- (2E)-Hexadecenoyl-[acp] + NADPH + H+ <=> hexadecanoyl-acp + NADP in the cytosol. Hexadecanoyl-[Acyl-Carrier Protein:Malonyl-Coa (EC 1.3.1.10, 2.3.1.85), encoded by mct:MCR_1078.
- NAD + hexadecanoyl-acp <=> NADH + H+ + (2E)-Hexadecenoyl-[acp] in the cytosol. 2enoyl-acp reductase (c16:0) (EC 1.3.1.9, 2.3.1.86), encoded by mct:MCR_1078.

Genes: mct:MCR_0841, mct:MCR_0840, mct:MCR_1612, mct:MCR_1424, mct:MCR_1389, bgm:CAL15_20670, mcat:MC25239_01346, mct:MCR_1078, mct:MCR_1553, mcat:MC25239_00476, dmi:Desmer_1773, kol:Kole_0050, mcs:DR90_1683, mct:MCR_1846, mct:MCR_1554, mct:MCR_0548